AGORA2 Romboutsia nov ERR1022466: Vitamin B12 metabolism
Organism: Romboutsia nov ERR1022466
24 reactions and 12 genes.

1. adenosylcobyric acid synthase (glutamine-hydrolysing), EC 6.3.5.10
   Adenosyl cobyrinate diamide + 4 ATP + 4 L-glutamine + 4 H2O => adenosyl-cobyric acid + 4 ADP + 4 L-glutamate + 4 H+ + 4 phosphate  (cytosol)
   Genes: ERR1022466.contigs.RAST.CDS.194
   MetaNetX MNXR81554

2. adenosylcobinamide-phosphate synthase, EC 6.3.1.10
   adenosyl-cobyric acid + 1-Aminopropan-2-ol + ATP => Adenosyl cobinamide + ADP + H+ + phosphate  (cytosol)
   Genes: ERR1022466.contigs.RAST.CDS.192
   MetaNetX MNXR81553

3. Adenosyl cobinamide kinase, EC 2.7.1.156
   Adenosyl cobinamide + ATP => Adenosyl cobinamide phosphate + ADP + H+  (cytosol)
   Genes: ERR1022466.contigs.RAST.CDS.197
   MetaNetX MNXR81559

4. Adenosyl cobinamide phosphate guanyltransferase, EC 2.7.1.156
   Adenosyl cobinamide phosphate + GTP + H+ => Adenosine-GDP-cobinamide + Diphosphate  (cytosol)
   Genes: ERR1022466.contigs.RAST.CDS.197
   MetaNetX MNXR356

5. Adenosylcobalamin 5-phosphate synthase, EC 3.1.3.73
   Adenosine-GDP-cobinamide + N1-(alpha-D-ribosyl)-5,6-dimethylbenzimidazole => Adenosylcobalamin + GMP + H+  (cytosol)
   Genes: ERR1022466.contigs.RAST.CDS.196
   MetaNetX MNXR81563

6. Adenosyl cobinamide kinase (GTP), EC 2.7.1.156
   Adenosyl cobinamide + GTP => Adenosyl cobinamide phosphate + GDP + H+  (cytosol)
   Genes: ERR1022466.contigs.RAST.CDS.197
   MetaNetX MNXR85460

7. Cobinamide adenyltransferase, EC 2.5.1.17
   ATP + Cobinamide + H+ <=> Adenosyl cobinamide + triphosphate(5-)  (cytosol)
   MetaNetX MNXR81868

8. adenosylcobinamide-phosphate synthase, EC 6.3.1.10
   adenosyl-cobyric acid + D-1-Aminopropan-2-ol O-phosphate + ATP => Adenosyl cobinamide phosphate + ADP + H+ + phosphate  (cytosol)
   Genes: ERR1022466.contigs.RAST.CDS.192
   MetaNetX MNXR469

9. precorrin-8X methylmutase, EC 5.4.1.2
   cobalt-precorrin 8 <=> Cobyrinate  (cytosol)
   Genes: ERR1022466.contigs.RAST.CDS.189
   MetaNetX MNXR82041

10. Oxygen Independent coproporphyrinogen-III oxidase, EC 1.3.99.22
   2 S-Adenosyl-L-methionine + Coproporphyrinogen III => 2 CO2 + 2 5-Deoxyadenosine + 2 L-methionine + Protoporphyrinogen IX  (cytosol)
   MetaNetX MNXR1273

11. precorrin-3B C17-methyltransferase, EC 2.1.1.131
   S-Adenosyl-L-methionine + Precorrin 3B => S-Adenosyl-L-homocysteine + 3 H+ + Precorrin 4  (cytosol)
   Genes: ERR1022466.contigs.RAST.CDS.183
   MetaNetX MNXR4114

12. S adenosyl L methionine precorrin 1 C methyltransferase
   S-Adenosyl-L-methionine + Precorrin 1 <=> S-Adenosyl-L-homocysteine + dihydrosirohydrochlorin  (cytosol)
   Genes: ERR1022466.contigs.RAST.CDS.177
   MetaNetX MNXR6043

13. S adenosyl L methionine uroporphyrinogen III C methyltransferase
   S-Adenosyl-L-methionine + Uroporphyrinogen III <=> S-Adenosyl-L-homocysteine + H+ + Precorrin 1  (cytosol)
   Genes: ERR1022466.contigs.RAST.CDS.177
   MetaNetX MNXR5475

14. precorrin-2 C20-methyltransferase, EC 2.1.1.130
   S-Adenosyl-L-methionine + dihydrosirohydrochlorin => S-Adenosyl-L-homocysteine + H+ + Precorrin 3 A  (cytosol)
   Genes: ERR1022466.contigs.RAST.CDS.180
   MetaNetX MNXR4115

15. sirohydrochlorin dehydrogenase (NAD), EC 1.3.1.76, 2.1.1.107
   dihydrosirohydrochlorin + NAD+ => H+ + NADH + sirohydrochlorin  (cytosol)
   MetaNetX MNXR69898

16. sirohydrochlorin cobaltochelatase, irreversible, EC 4.99.1.3
   Co2+ + sirohydrochlorin => cobalt-precorrin 2 + H+  (cytosol)
   Genes: ERR1022466.contigs.RAST.CDS.181
   MetaNetX MNXR85382

17. precorrin-2 C20-methyltransferase, EC 2.1.1.130
   S-Adenosyl-L-methionine + cobalt-precorrin 2 => S-Adenosyl-L-homocysteine + cobalt-precorrin 3 + H+  (cytosol)
   Genes: ERR1022466.contigs.RAST.CDS.180
   MetaNetX MNXR82029

18. precorrin-3B C17-methyltransferase, EC 2.1.1.131
   S-Adenosyl-L-methionine + cobalt-precorrin 3 => S-Adenosyl-L-homocysteine + cobalt-precorrin 4  (cytosol)
   Genes: ERR1022466.contigs.RAST.CDS.183
   MetaNetX MNXR68567

19. precorrin-4 C11-methyltransferase, EC 2.1.1.133
   S-Adenosyl-L-methionine + cobalt-precorrin 4 => S-Adenosyl-L-homocysteine + cobalt-precorrin 5 + H+  (cytosol)
   Genes: ERR1022466.contigs.RAST.CDS.185
   MetaNetX MNXR68568

20. sirohydrochlorin ferrochelatase, EC 2.1.1.107, 1.3.1.76, 4.99.1.4
   Fe2+ + sirohydrochlorin => 3 H+ + Siroheme  (cytosol)
   Genes: ERR1022466.contigs.RAST.CDS.181
   MetaNetX MNXR69900

21. precorrin-4 C11-methyltransferase, EC 2.1.1.133
   S-Adenosyl-L-methionine + Precorrin 4 => S-Adenosyl-L-homocysteine + H+ + Precorrin 5  (cytosol)
   Genes: ERR1022466.contigs.RAST.CDS.185
   MetaNetX MNXR4113

22. precorrin-8X methylmutase, EC 5.4.1.2
   H+ + Precorrin 8 => Hydrogenobyrinate  (cytosol)
   Genes: ERR1022466.contigs.RAST.CDS.189
   MetaNetX MNXR83577

23. alpha-ribazole 5-phosphate phosphatase, EC 3.1.3.-
   N1-(5-Phospho-alpha-D-ribosyl)-5,6-dimethylbenzimidazole + H2O => phosphate + N1-(alpha-D-ribosyl)-5,6-dimethylbenzimidazole  (cytosol)
   Genes: ERR1022466.contigs.RAST.CDS.195
   MetaNetX MNXR4671

24. threonine-phosphate decarboxylase, EC 4.1.1.81
   H+ + L-Threonine O-3-phosphate => D-1-Aminopropan-2-ol O-phosphate + CO2  (cytosol)
   Genes: ERR1022466.contigs.RAST.CDS.191
   MetaNetX MNXR5061

Genes: ERR1022466.contigs.RAST.CDS.197, ERR1022466.contigs.RAST.CDS.192, ERR1022466.contigs.RAST.CDS.194, ERR1022466.contigs.RAST.CDS.196, ERR1022466.contigs.RAST.CDS.180, ERR1022466.contigs.RAST.CDS.183, ERR1022466.contigs.RAST.CDS.185, ERR1022466.contigs.RAST.CDS.189, ERR1022466.contigs.RAST.CDS.177, ERR1022466.contigs.RAST.CDS.195, ERR1022466.contigs.RAST.CDS.181, ERR1022466.contigs.RAST.CDS.191